Cardiolipin Biosynthesis CL(18:0/22:5(7Z,10Z,13Z,16Z,19Z)/18:2(9Z,12Z)/16:1(9Z)) (SMP0651410)

Organism: Rattus norvegicus
Category: Metabolite Pathway / Metabolic
Propagated by homology from SMP0213529

Summary:
Cardiolipin (CL) is an important component of the inner mitochondrial membrane where it constitutes about 20% of the total lipid composition. It is essential for the optimal function of numerous enzymes that are involved in mitochondrial energy metabolism (Wikipedia). Cardiolipin biosynthesis occurs mainly in the mitochondria, but there also exists an alternative synthesis route for CDP-diacylglycerol that takes place in the endoplasmic reticulum. This second route may supplement this pathway. All membrane-localized enzymes are coloured dark green in the image. First, dihydroxyacetone phosphate (or glycerone phosphate) from glycolysis is used by the cytosolic enzyme glycerol-3-phosphate dehydrogenase [NAD(+)] to synthesize sn-glycerol 3-phosphate. Second, the mitochondrial outer membrane enzyme glycerol-3-phosphate acyltransferase esterifies an acyl-group to the sn-1 position of sn-glycerol 3-phosphate to form 1-acyl-sn-glycerol 3-phosphate (lysophosphatidic acid or LPA). Third, the enzyme 1-acyl-sn-glycerol-3-phosphate acyltransferase converts LPA into phosphatidic acid (PA or 1,2-diacyl-sn-glycerol 3-phosphate) by esterifying an acyl-group to the sn-2 position of the glycerol backbone. PA is then transferred to the inner mitochondrial membrane to continue cardiolipin synthesis. Fourth, magnesium-dependent phosphatidate cytidylyltransferase catalyzes the conversion of PA into CDP-diacylglycerol. Fifth, CDP-diacylglycerol--glycerol-3-phosphate 3-phosphatidyltransferase synthesizes phosphatidylglycerophosphate (PGP). Sixth, phosphatidylglycerophosphatase and protein-tyrosine phosphatase dephosphorylates PGP to form phosphatidylglycerol (PG). Last, cardiolipin synthase catalyzes the synthesis of cardiolipin by transferring a phosphatidyl group from a second CDP-diacylglycerol to PG. It requires a divalent metal cation cofactor.

References:
PMID 15057822, PMID 22673903, PMID 15489334, PMID 15632090